One subsystem of 33029.14 (emmamglass/ProbioticsAndWomensHealth), a genome-scale metabolic model of Anaerococcus hydrogenalis: 6 reactions and 10 genes.
The model file names no subsystems; reactions are grouped by the subsystem or pathway that their identifiers have in BiGG, VMH, KEGG or MetaCyc, so a group may be only a fragment of its pathway.
Gene identifiers with a prefix, such as ctc:CTC_01387, appear to be sequence matches in KEGG and can belong to other species.

1. Butanoyl-CoA:oxygen 2-oxidoreductase, EC 1.3.3.6, 1.3.8.1, 1.3.99.-
   FAD + Butyryl-CoA <-> Crotonyl-CoA + FADH2  (cytosol)
   Genes: ctc:CTC_01387 or apr:Apre_1356 or fnu:FN1424

2. Probable Enoyl-Coa Hydratase/Isomerase, EC 4.2.1.-, 4.2.1.17, 4.2.1.55
   H2O + Crotonyl-CoA <-> (S)-3-Hydroxybutyryl-CoA  (cytosol)
   Genes: spor:SporoP33_05790 or cct:CC1_00760

3. Long-Chain-3-Hydroxyacyl-Coa Dehydrogenase, EC 1.1.1.211, 1.1.1.35
   NAD + (S)-3-Hydroxybutyryl-CoA <-> NADH + H+ + Acetoacetyl-CoA  (cytosol)
   Genes: apr:Apre_1176

4. Acetyl-Coa C-Acyltransferase, Putative / 3-Ketoacyl-Coa Thiolase, Putative, EC 2.3.1.9
   2 Acetyl-CoA <-> Acetoacetyl-CoA + CoA  (cytosol)
   Genes: apr:Apre_1351

5. primary_alcohol:NAD+ oxidoreductase, EC 1.1.1.1, 1.1.1.71
   1-Alcohol + NAD <-> RCHO + NADH + H+  (cytosol)
   Genes: ock:EXM22_12425 or calo:Cal7507_3911

6. Aldehyde:NAD+ oxidoreductase, EC 1.2.1.3, 1.2.1.5
   H2O + NAD + RCHO <-> Fatty acid + NADH + 2 H+  (cytosol)
   Genes: apr:Apre_0503

Genes: ctc:CTC_01387, apr:Apre_1356, fnu:FN1424, ock:EXM22_12425, calo:Cal7507_3911, apr:Apre_0503, spor:SporoP33_05790, cct:CC1_00760, apr:Apre_1351, apr:Apre_1176

Subsystem: Fatty Acid Degradation